Pathway: Homologous recombination - Alteromonas mediterranea MED64
KEGG pathway amag03440
Organism: Alteromonas mediterranea MED64 (Prokaryotes > Bacteria > other Gammaproteobacteria > Alteromonas)
Derived from the reference map by orthology, which does not show that the pathway is active here.
Class: Genetic Information Processing > Replication and repair

Homologous recombination (HR) is essential for the accurate repair of DNA double-strand breaks (DSBs), potentially lethal lesions. HR takes place in the late S-G2 phase of the cell cycle and involves the generation of a single-stranded region of DNA, followed by strand invasion, formation of a Holliday junction, DNA synthesis using the intact strand as a template, branch migration and resolution. It is investigated that RecA/Rad51 family proteins play a central role. The breast cancer susceptibility protein Brca2 and the RecQ helicase BLM (Bloom syndrome mutated) are tumor suppressors that maintain genome integrity, at least in part, through HR.

Genes:
I533_03550: single-stranded-DNA-specific exonuclease RecJ [K07462; EC 3.1.-.-]
I533_01060: single-strand binding protein [K03111]
I533_05665: single-stranded DNA-binding protein [K03111]
I533_00015: recombinational DNA repair ATPase [K03629]
I533_03560: DNA repair protein RecO [K03584]
I533_12365: recombination protein RecR [K06187]
I533_04325: recombinase A [K03553]
I533_00070: DNA polymerase I [K02335; EC 2.7.7.7]
I533_06550: Holliday junction DNA helicase motor protein [K03550]
ruvB (I533_06555): Holliday junction DNA helicase RuvB [K03551; EC 5.6.2.4]
I533_06545: holliday junction resolvase [K01159; EC 3.1.21.10]
I533_00710: ATP-dependent DNA helicase RecG [K03655; EC 5.6.2.4]
I533_11255: exodeoxyribonuclease V subunit beta [K03582; EC 3.1.11.5]
I533_11260: exodeoxyribonuclease V subunit gamma [K03583; EC 3.1.11.5]
I533_11250: exodeoxyribonuclease V subunit alpha [K03581; EC 3.1.11.5]
I533_04630: DNA polymerase III subunit alpha [K02337; EC 2.7.7.7]
I533_00010: DNA polymerase III subunit beta [K02338; EC 2.7.7.7]
I533_12385: DNA polymerase III subunits gamma and tau [K02343; EC 2.7.7.7]
I533_09030: DNA polymerase III subunit delta [K02340; EC 2.7.7.7]
I533_08355: DNA polymerase III subunit delta [K02341; EC 2.7.7.7]
I533_05465: DNA polymerase III epsilon subunit-like 3'-5' exonuclease [K02342; EC 2.7.7.7]
I533_08180: DNA polymerase III subunit epsilon [K02342; EC 2.7.7.7]
I533_16340: DNA polymerase [K02342; EC 2.7.7.7]
I533_18435: DNA polymerase III subunit epsilon [K02342; EC 2.7.7.7]
I533_15065: DNA polymerase III subunit chi [K02339; EC 2.7.7.7]
I533_17155: primosome assembly protein PriA [K04066; EC 5.6.2.4]
I533_19280: flavodoxin [K02317]
